AGORA 1.03 Actinomyces viscosus C505: ROS detoxification
Organism: Actinomyces viscosus C505
3 reactions and 4 genes.

reaction | equation | compartment | EC | gene rule | PMID
SPODM: Superoxide Dismutase | 2 proton + 2 superoxide => Hydrogen peroxide + O2 | cytosol | 1.15.1.1 | g.2332.peg.34 | -
THIORDXi: hydrogen peroxide reductase (thioredoxin) | Hydrogen peroxide + Reduced thioredoxin => 2 Water + Oxidized thioredoxin | cytosol | 1.11.1.15, 1.11.1.16 | g.2332.peg.174 or g.2332.peg.2536 | -
r0010: Hydrogen-Peroxide:Hydrogen-Peroxide Oxidoreductase Ec:1.11.1.6 | 2 Hydrogen peroxide => 2 Water + O2 | cytosol | - | g.2332.peg.963 or g.2332.peg.963 | -

Genes: g.2332.peg.34, g.2332.peg.174, g.2332.peg.2536, g.2332.peg.963